Pathway: D-Amino acid metabolism - Ehrlichia ruminantium Welgevonden (South Africa)
KEGG pathway eru00470
Organism: Ehrlichia ruminantium Welgevonden (South Africa) (Prokaryotes > Bacteria > Alphaproteobacteria > Ehrlichia)
Derived from the reference map by orthology, which does not show that the pathway is active here.
Class: Metabolism > Metabolism of other amino acids

Reactions:
* D-Glutamine => D-Glutamate. D-Glutamine + H2O <=> D-Glutamate + Ammonia (R01579, EC 3.5.1.2). Catalysed by phosphoribosylformylglycinamidine synthase subunit PurQ / glutaminase: possible_purQ (Erum6450).
* LL-2,6-Diaminoheptanedioate <=> meso-2,6-Diaminoheptanedioate (R02735, EC 5.1.1.7). Catalysed by diaminopimelate epimerase: dapF (Erum0340).
* meso-2,6-Diaminoheptanedioate => L-Lysine. meso-2,6-Diaminoheptanedioate <=> L-Lysine + CO2 (R00451, EC 4.1.1.20). Catalysed by diaminopimelate decarboxylase: probable_lysA (Erum5340).
